One subsystem of blankName (saracardoso/Metabolic_Models), a genome-scale metabolic model of Homo sapiens: 40 reactions and 39 genes.

reaction | equation | compartment | EC | gene rule | PMID
MAR03877 | H2O + SAH → adenosine + homocysteine | cytosol | 3.3.1.1 | AHCY or AHCYL2 or AHCYL1 | 8093102
MAR03879 | homocysteine + serine → H2O + L-cystathionine | cytosol | 4.2.1.22 | CBS | 681363
MAR03881 | H2O + L-cystathionine → 2-oxobutyrate + cysteine + H+ + NH3 | cytosol | 4.4.1.1 | CTH | 10212249, 629532 Closed in the default model.
MAR03912 | AKG + cysteine ⇌ glutamate + mercaptopyruvate | cytosol | 2.6.1.1, 2.6.1.3 | GOT1 or GOT2 | 7426616, 7719646
MAR05391 | 4-methylthio-2-oxobutanoic acid + glutamate → AKG + methionine | cytosol | 2.6.1.5 | TAT | -
MAR08066 | 3-sulfopyruvate + glutamate ⇌ AKG + L-cysteate | cytosol | 2.6.1.1, 2.6.1.3 | GOT1 or GOT2 | -
MAR03875 | ATP + H2O + methionine → Pi + PPi + SAM | cytosol | 2.5.1.6 | MAT2B or MAT1A or MAT2A | 7213623 Closed in the default model.
MAR05390 | H2O + methionine + O2 → 4-methylthio-2-oxobutanoic acid + H+ + H2O2 + NH3 | cytosol | 1.4.3.2 | IL4I1 | - Closed in the default model.
Methionine Transaminase | methionine + pyruvate → alanine + 4-Methyl-Thio-Oxo-Butyrate | cytosol | 3.1.1.3 | - | 1770796, 3689352, 7848263, 619045 Closed in the default model.
Methionine Decarboxylase | H+ + 4-Methyl-Thio-Oxo-Butyrate → CO2 + 3-Methyl-Thio-Propionate | cytosol | 3.1.1.3 | - | 100496, 619045 Closed in the default model.
MAR03928 | H+ + mercaptopyruvate + sulfite → H2S2O3 + pyruvate | cytosol | 2.8.1.2 | MPST or TST | 1953758, 851908 Closed in the default model.
L-Cysteine L-Homocysteine-Lyase (Deaminating) | cysteine + H2O ⇌ H+ + H2S + NH4+ + pyruvate | cytosol | 4.4.1.1 | CTH | 10212249, 629532
MAR04323 | H+ + H2S + serine → cysteine + H2O | cytosol | 4.2.1.22 | CBS | 681363 Closed in the default model.
MAR03996 | cystine + H+ + NADH ⇌ 2 cysteine + NAD+ | cytosol | 1.8.1.6 | - | -
MAR04302 | cysteine + H2O → 2 H+ + H2S + NH3 + pyruvate | cytosol | 4.4.1.1, 4.4.1.8 | CTH | 10212249, 629532 Closed in the default model.
MAR08685 | 3-mercaptolactate + cysteine + NAD+ → 3-mercaptolactate-cysteine-disulfide + H+ + NADH | cytosol | - | - | - Closed in the default model.
Formation of Sulfocysteine | cysteine + H+ + sulfite → S-Sulfo-L-Cysteine | cytosol | - | - | 2621485 Closed in the default model.
MAR06515 | mercaptopyruvate + sulfite → pyruvate + thiosulfate | cytosol | 2.8.1.2 | MPST or TST | -
MAR06518 | hydrogen-cyanide + mercaptopyruvate → H+ + pyruvate + thiocyanate | cytosol | 2.8.1.2 | MPST or TST | -
MAR03917 | 5-methyl-THF + homocysteine → H+ + methionine + THF | cytosol | 2.1.1.13 | MTR | 7961628, 9013615
MAR03920 | H2O + homocysteine-thiolactone ⇌ H+ + homocysteine | cytosol | 3.1.1.2 | PON1 or PON3 or PON2 | 12234471, 11226414
Formation of Homocystine | 2 GSH + L-Homocystine ⇌ GSSG + 2 homocysteine | cytosol | - | - | 6808450, 24302617
MAR03919 | H2O + N-acetylmethionine → acetate + methionine | cytosol | 3.5.1.14 | ABHD14A-ACY1 or ACY1 | 9518469 Closed in the default model.
MAR03995 | cystine + H+ + NADPH → 2 cysteine + NADP+ | cytosol | 1.8.1.9 | ATG9B or TXNRD2 or TXNRD3 or TXNRD1 | 18042542 Closed in the default model.
MAR05381 | PAPS + thioredoxin → 2 H+ + oxidized thioredoxin + PAP + sulfite | cytosol | - | SULT1A3 | -
MAR05385 | methylthioribose-1p → S-methyl-5-thio-D-ribulose-1-phosphate | cytosol | 5.3.1.23 | MRI1 | -
MAR05386 | S-methyl-5-thio-D-ribulose-1-phosphate → 2,3-diketo-5-methylthiopentyl-1-phosphate + H2O | cytosol | 4.2.1.109 | APIP | -
Acireductone Synthase | 2,3-diketo-5-methylthiopentyl-1-phosphate + H2O → 1,2-dihydroxy-5-(methylthio)pent-1-en-3-one + Pi | cytosol | 3.1.3.77 | ENOPH1 | 21749716
Acireductone Dixoygenase 1 | 1,2-dihydroxy-5-(methylthio)pent-1-en-3-one + O2 → 4-methylthio-2-oxobutanoic acid + formate + 2 H+ | cytosol | 1.13.11.54 | ADI1 | 21749716
MAR05418 | CoA + H+ + N-acetylmethionine → acetyl-CoA + methionine | mitochondria | 2.3.1.1 | NAGS | 12594532, 12459178 Closed in the default model.
MAR05419 | CoA + H+ + N-acetyl-L-cysteine ⇌ acetyl-CoA + cysteine | mitochondria | 2.3.1.1 | NAGS | 8898873, 7126172
MAR06519 | 3-mercaptolactate + NAD+ → H+ + mercaptopyruvate + NADH | cytosol | 1.1.1.27 | LDHB or UEVLD or LDHC or LDHAL6A or LDHAL6B | - Closed in the default model.
MAR06520 | hydrogen-cyanide + thiosulfate → H+ + sulfite + thiocyanate | mitochondria | 2.8.1.1 | MPST or TST | 1953758, 9070219 Closed in the default model.
MAR04189 | H2O + O2 + sulfite → H2O2 + sulfate | mitochondria | 1.8.3.1 | SUOX | 12763039, 16475804, 17459792 Closed in the default model.
MAR08062 | dehydroalanine + NADPH + PAPS → L-cysteate + NADP+ + PAP | cytosol | - | SULT1A3 | -
MAR08068 | (S)-3-sulfolactate + NAD+ ⇌ 3-sulfopyruvate + H+ + NADH | cytosol | 1.1.1.37 | MDH1 or MDH1B | -
MAR08069 | (S)-3-sulfolactate + NAD+ ⇌ 3-sulfopyruvate + H+ + NADH | mitochondria | 1.1.1.37 | MDH2 | -
MAR08067 | 3-sulfopyruvate + glutamate ⇌ AKG + L-cysteate | mitochondria | 2.6.1.1, 2.6.1.3 | GOT2 | -
MAR08682 | cystine + 2 GSH → 2 cysteine + GSSG | cytosol | - | - | - Closed in the default model.
Hypotaurine Oxidase, Extracellular | O2 + 2 hypotaurine → 2 taurine | extracellular | - | - | - Closed in the default model.

Genes: MAT2B, MAT1A, MAT2A, AHCY, AHCYL2, AHCYL1, CBS, CTH, GOT1, GOT2, MTR, ABHD14A-ACY1, ACY1, PON1, PON3, PON2, MPST, TST, ATG9B, TXNRD2, TXNRD3, TXNRD1, SUOX, SULT1A3, MRI1, APIP, ENOPH1, ADI1, IL4I1, TAT, NAGS, LDHB, UEVLD, LDHC, LDHAL6A, LDHAL6B, MDH1, MDH1B, MDH2

Subsystem: Cysteine and methionine metabolism